# Metabolic pathways - Chromobacterium paludis (part 4 of 8)
KEGG pathway chrm01100
Organism: Chromobacterium paludis (Prokaryotes > Bacteria > Betaproteobacteria > Chromobacterium)
Projected from a reference pathway through KEGG orthologs, so not all of it need apply to this organism.

[Arginine biosynthesis, ornithine => arginine (module M00844, complete in this genome)]
Step 3: N-(L-Arginino)succinate <=> L-Arginine + Fumarate. N-(L-Arginino)succinate <=> Fumarate + L-Arginine (R01086, EC 4.3.2.1). Catalysed by argininosuccinate lyase: argH (FYK34_17495).

[GDP-Man biosynthesis, Fru-6P => GDP-Man (module M01000, complete in this genome)]
Step 1: D-Fructose 6-phosphate <=> D-Mannose 6-phosphate. D-Mannose 6-phosphate <=> D-Fructose 6-phosphate (R00772, EC 5.3.1.8). Catalysed by mannose-1-phosphate guanylyltransferase / mannose-6-phosphate isomerase: FYK34_20065.
Step 2: D-Mannose 6-phosphate <=> D-Mannose 1-phosphate (R01818, EC 5.4.2.8). Catalysed by phosphomannomutase / phosphoglucomutase: FYK34_08065.
Step 3: D-Mannose 1-phosphate <=> GDP-mannose. GTP + D-Mannose 1-phosphate <=> Diphosphate + GDP-mannose (R00885, EC 2.7.7.13). Catalysed by mannose-1-phosphate guanylyltransferase / mannose-6-phosphate isomerase: FYK34_20065.

[Cysteine biosynthesis, serine => cysteine (module M00021, complete in this genome)]
Step 1: L-Serine <=> O-Acetyl-L-serine. L-Serine + Acetyl-CoA <=> O-Acetyl-L-serine + CoA (R00586, EC 2.3.1.30). Catalysed by serine O-acetyltransferase: cysE (FYK34_00180), cysE (FYK34_17770).
Step 2: O-Acetyl-L-serine + Hydrogen sulfide <=> L-Cysteine. O-Acetyl-L-serine + Hydrogen sulfide <=> L-Cysteine + Acetate (R00897, EC 2.5.1.47). Catalysed by cysteine synthase: cysK (FYK34_12275).

[Glutathione biosynthesis, glutamate => glutathione (module M00118, complete in this genome)]
Step 1: L-Glutamate <=> gamma-L-Glutamyl-L-cysteine. ATP + L-Glutamate + L-Cysteine <=> ADP + Orthophosphate + gamma-L-Glutamyl-L-cysteine (R00894, EC 6.3.2.2). Catalysed by glutamate---cysteine ligase: gshA (FYK34_18885); glutamate---cysteine ligase / carboxylate-amine ligase: FYK34_08575.
Step 2: gamma-L-Glutamyl-L-cysteine <=> Glutathione. ATP + gamma-L-Glutamyl-L-cysteine + Glycine <=> ADP + Orthophosphate + Glutathione (R00497, EC 6.3.2.3). Catalysed by glutathione synthase: gshB (FYK34_18890).

[Phosphate acetyltransferase-acetate kinase pathway, acetyl-CoA => acetate (module M00579, complete in this genome)]
Step 1: Acetyl-CoA <=> Acetyl phosphate. Acetyl-CoA + Orthophosphate <=> CoA + Acetyl phosphate (R00230, EC 2.3.1.8). Catalysed by phosphate acetyltransferase: FYK34_13180; phosphate acetyltransferase: FYK34_02810.
Step 2: Acetyl phosphate <=> Acetate. ATP + Acetate <=> ADP + Acetyl phosphate (R00315, EC 2.7.2.1). Catalysed by acetate kinase: FYK34_02815, FYK34_13185.

[Proline degradation, proline => glutamate (module M00970, complete in this genome)]
Step 1: L-Proline <=> (S)-1-Pyrroline-5-carboxylate. L-Proline + Quinone <=> (S)-1-Pyrroline-5-carboxylate + Hydroquinone (R01253, EC 1.5.5.2). Catalysed by RHH-type transcriptional regulator, proline utilization regulon repressor / proline dehydrogenase / delta 1-pyrroline-5-carboxylate dehydrogenase: putA (FYK34_02880).
Step 2: (S)-1-Pyrroline-5-carboxylate <=> L-Glutamate 5-semialdehyde. L-Glutamate 5-semialdehyde <=> (S)-1-Pyrroline-5-carboxylate + H2O (R03314). Non-enzymatic.
Step 3: L-Glutamate 5-semialdehyde <=> L-Glutamate. L-Glutamate 5-semialdehyde + NADP+ + H2O <=> L-Glutamate + NADPH + H+ (R13148, EC 1.2.1.88). Catalysed by RHH-type transcriptional regulator, proline utilization regulon repressor / proline dehydrogenase / delta 1-pyrroline-5-carboxylate dehydrogenase: putA.

[GDP-L-Fuc biosynthesis, GDP-Man => GDP-L-Fuc (module M01016, complete in this genome)]
Step 1: GDP-mannose <=> GDP-4-dehydro-6-deoxy-D-mannose. GDP-mannose <=> GDP-4-dehydro-6-deoxy-D-mannose + H2O (R00888, EC 4.2.1.47). Catalysed by GDPmannose 4,6-dehydratase: gmd (FYK34_20075).
Step 2: GDP-4-dehydro-6-deoxy-D-mannose <=> GDP-L-fucose. GDP-L-fucose + NADP+ <=> GDP-4-dehydro-6-deoxy-D-mannose + NADPH + H+ (R05692, EC 1.1.1.271). Catalysed by GDP-L-fucose synthase: FYK34_20070.

[beta-Oxidation (module M00087, partly present)]
Step 1: Palmitoyl-CoA <=> trans-Hexadec-2-enoyl-CoA. Palmitoyl-CoA + FAD <=> trans-Hexadec-2-enoyl-CoA + FADH2 (R01279, EC 1.3.8.7, 1.3.99.-). Catalysed by acyl-CoA dehydrogenase: FYK34_04045; acyl-CoA dehydrogenase: FYK34_05425.
Step 2: trans-Hexadec-2-enoyl-CoA <=> (S)-3-Hydroxyhexadecanoyl-CoA. Reaction R04738. No gene is listed for this step.
Step 3: (S)-3-Hydroxyhexadecanoyl-CoA <=> 3-Oxopalmitoyl-CoA. (S)-3-Hydroxyhexadecanoyl-CoA + NAD+ <=> 3-Oxopalmitoyl-CoA + NADH + H+ (R04737, EC 1.1.1.35). Catalysed by 3-hydroxyacyl-CoA dehydrogenase: FYK34_05440.
Step 4: 3-Oxopalmitoyl-CoA <=> Tetradecanoyl-CoA + Acetyl-CoA. Tetradecanoyl-CoA + Acetyl-CoA <=> CoA + 3-Oxopalmitoyl-CoA (R03991, EC 2.3.1.16). Catalysed by acetyl-CoA acyltransferase: FYK34_05445.
Step 5: Tetradecanoyl-CoA <=> trans-Tetradec-2-enoyl-CoA. Tetradecanoyl-CoA + FAD <=> trans-Tetradec-2-enoyl-CoA + FADH2 (R03990, EC 1.3.8.7, 1.3.99.-). Catalysed by acyl-CoA dehydrogenase: FYK34_04045; acyl-CoA dehydrogenase: FYK34_05425.
Step 6: trans-Tetradec-2-enoyl-CoA <=> (S)-3-Hydroxytetradecanoyl-CoA. Reaction R04740. No gene is listed for this step.
Step 7: (S)-3-Hydroxytetradecanoyl-CoA <=> 3-Oxotetradecanoyl-CoA. (S)-3-Hydroxytetradecanoyl-CoA + NAD+ <=> 3-Oxotetradecanoyl-CoA + NADH (R04739, EC 1.1.1.35). Catalysed by 3-hydroxyacyl-CoA dehydrogenase: FYK34_05440.
Step 8: 3-Oxotetradecanoyl-CoA <=> Lauroyl-CoA + Acetyl-CoA. Lauroyl-CoA + Acetyl-CoA <=> CoA + 3-Oxotetradecanoyl-CoA (R03858, EC 2.3.1.16). Catalysed by acetyl-CoA acyltransferase: FYK34_05445.
Step 9: Lauroyl-CoA <=> 2-trans-Dodecenoyl-CoA. Lauroyl-CoA + FAD <=> 2-trans-Dodecenoyl-CoA + FADH2 (R03857, EC 1.3.8.7, 1.3.99.-). Catalysed by acyl-CoA dehydrogenase: FYK34_04045; acyl-CoA dehydrogenase: FYK34_05425.
Step 10: 2-trans-Dodecenoyl-CoA <=> (S)-3-Hydroxydodecanoyl-CoA. Reaction R04170. No gene is listed for this step.
Step 11: (S)-3-Hydroxydodecanoyl-CoA <=> 3-Oxododecanoyl-CoA. (S)-3-Hydroxydodecanoyl-CoA + NAD+ <=> 3-Oxododecanoyl-CoA + NADH + H+ (R04741, EC 1.1.1.35). Catalysed by 3-hydroxyacyl-CoA dehydrogenase: FYK34_05440.
Step 12: 3-Oxododecanoyl-CoA <=> Decanoyl-CoA + Acetyl-CoA. Decanoyl-CoA + Acetyl-CoA <=> CoA + 3-Oxododecanoyl-CoA (R04742, EC 2.3.1.16). Catalysed by acetyl-CoA acyltransferase: FYK34_05445.
Step 13: Decanoyl-CoA <=> trans-Dec-2-enoyl-CoA. Decanoyl-CoA + FAD <=> trans-Dec-2-enoyl-CoA + FADH2 (R04754, EC 1.3.8.7, 1.3.99.-). Catalysed by acyl-CoA dehydrogenase: FYK34_04045; acyl-CoA dehydrogenase: FYK34_05425.
Step 14: trans-Dec-2-enoyl-CoA <=> (S)-Hydroxydecanoyl-CoA. Reaction R04744. No gene is listed for this step.
Step 15: (S)-Hydroxydecanoyl-CoA <=> 3-Oxodecanoyl-CoA. (S)-Hydroxydecanoyl-CoA + NAD+ <=> 3-Oxodecanoyl-CoA + NADH + H+ (R04743, EC 1.1.1.35). Catalysed by 3-hydroxyacyl-CoA dehydrogenase: FYK34_05440.
Step 16: 3-Oxodecanoyl-CoA <=> Octanoyl-CoA + Acetyl-CoA. Octanoyl-CoA + Acetyl-CoA <=> CoA + 3-Oxodecanoyl-CoA (R03778, EC 2.3.1.16). Catalysed by acetyl-CoA acyltransferase: FYK34_05445.
Step 17: Octanoyl-CoA <=> trans-Oct-2-enoyl-CoA. Octanoyl-CoA + FAD <=> trans-Oct-2-enoyl-CoA + FADH2 (R03777, EC 1.3.8.7, 1.3.99.-). Catalysed by acyl-CoA dehydrogenase: FYK34_04045; acyl-CoA dehydrogenase: FYK34_05425.
Step 18: trans-Oct-2-enoyl-CoA <=> (S)-3-Hydroxyoctanoyl-CoA. Reaction R04746. No gene is listed for this step.
Step 19: (S)-3-Hydroxyoctanoyl-CoA <=> 3-Oxooctanoyl-CoA. (S)-3-Hydroxyoctanoyl-CoA + NAD+ <=> 3-Oxooctanoyl-CoA + NADH + H+ (R04745, EC 1.1.1.35). Catalysed by 3-hydroxyacyl-CoA dehydrogenase: FYK34_05440.
Step 20: 3-Oxooctanoyl-CoA <=> Hexanoyl-CoA + Acetyl-CoA. Hexanoyl-CoA + Acetyl-CoA <=> CoA + 3-Oxooctanoyl-CoA (R04747, EC 2.3.1.16). Catalysed by acetyl-CoA acyltransferase: FYK34_05445.
Step 21: Hexanoyl-CoA <=> trans-Hex-2-enoyl-CoA. Hexanoyl-CoA + FAD <=> trans-Hex-2-enoyl-CoA + FADH2 (R04751, EC 1.3.8.7, 1.3.99.-). Catalysed by acyl-CoA dehydrogenase: FYK34_04045; acyl-CoA dehydrogenase: FYK34_05425.
Step 22: trans-Hex-2-enoyl-CoA <=> (S)-Hydroxyhexanoyl-CoA. Reaction R04749. No gene is listed for this step.
Step 23: (S)-Hydroxyhexanoyl-CoA <=> 3-Oxohexanoyl-CoA. (S)-Hydroxyhexanoyl-CoA + NAD+ <=> 3-Oxohexanoyl-CoA + NADH + H+ (R04748, EC 1.1.1.35). Catalysed by 3-hydroxyacyl-CoA dehydrogenase: FYK34_05440.
Step 24: 3-Oxohexanoyl-CoA <=> Butanoyl-CoA + Acetyl-CoA. Acetyl-CoA + Butanoyl-CoA <=> CoA + 3-Oxohexanoyl-CoA (R01177, EC 2.3.1.16, 2.3.1.9). Catalysed by acetyl-CoA C-acetyltransferase: FYK34_05735, FYK34_08160; acetyl-CoA acyltransferase: FYK34_05445.
Step 25: Butanoyl-CoA <=> Crotonoyl-CoA. Butanoyl-CoA + FAD <=> FADH2 + Crotonoyl-CoA (R01175, EC 1.3.8.7, 1.3.99.-). Catalysed by acyl-CoA dehydrogenase: FYK34_04045; acyl-CoA dehydrogenase: FYK34_05425.
Step 26: Crotonoyl-CoA <=> (S)-3-Hydroxybutanoyl-CoA. Reaction R03026. No gene is listed for this step.
Step 27: (S)-3-Hydroxybutanoyl-CoA <=> Acetoacetyl-CoA. (S)-3-Hydroxybutanoyl-CoA + NAD+ <=> Acetoacetyl-CoA + NADH + H+ (R01975, EC 1.1.1.35). Catalysed by 3-hydroxyacyl-CoA dehydrogenase: FYK34_05440.
Step 28: Acetoacetyl-CoA <=> Acetyl-CoA. 2 Acetyl-CoA <=> CoA + Acetoacetyl-CoA (R00238, EC 2.3.1.16, 2.3.1.9). Catalysed by acetyl-CoA C-acetyltransferase: FYK34_05735, FYK34_08160; acetyl-CoA acyltransferase: FYK34_05445.

[Reductive pentose phosphate cycle (Calvin cycle) (module M00165, partly present)]
Step 1: CO2 + D-Ribulose 1,5-bisphosphate <=> 3-Phospho-D-glycerate. Reaction R00024. No gene is listed for this step.
Step 2: 3-Phospho-D-glycerate <=> 3-Phospho-D-glyceroyl phosphate. Reaction R01512 (FYK34_17580), as in step 7 of module M00001.
Step 3: 3-Phospho-D-glyceroyl phosphate <=> D-Glyceraldehyde 3-phosphate. Reaction R01061 (gap), as in step 6 of module M00001.
Step 4: D-Glyceraldehyde 3-phosphate <=> Glycerone phosphate. Reaction R01015 (FYK34_00370), as in step 5 of module M00001.
Step 5: D-Glyceraldehyde 3-phosphate + Glycerone phosphate <=> D-Fructose 1,6-bisphosphate. Reaction R01068 (FYK34_17590), as in step 4 of module M00001.
Step 6: D-Fructose 1,6-bisphosphate <=> D-Fructose 6-phosphate. D-Fructose 1,6-bisphosphate + H2O <=> D-Fructose 6-phosphate + Orthophosphate (R00762, EC 3.1.3.11). Catalysed by fructose-1,6-bisphosphatase I: FYK34_06770.
Step 7: D-Fructose 6-phosphate + D-Glyceraldehyde 3-phosphate <=> D-Erythrose 4-phosphate + D-Xylulose 5-phosphate. Reaction R01067 (tkt, FYK34_20105, FYK34_20110), as in step 1 of module M00007.
Step 8: D-Erythrose 4-phosphate + Glycerone phosphate <=> Sedoheptulose 1,7-bisphosphate. Sedoheptulose 1,7-bisphosphate <=> Glycerone phosphate + D-Erythrose 4-phosphate (R01829, EC 4.1.2.13). Catalysed by fructose-bisphosphate aldolase, class II: FYK34_17590.
Step 9: From the product of step 7: D-Erythrose 4-phosphate + D-Fructose 6-phosphate <=> Sedoheptulose 7-phosphate + D-Glyceraldehyde 3-phosphate. Reaction R08575 (tal), as in step 2 of module M00007.
Step 10: From the product of step 8: Sedoheptulose 1,7-bisphosphate <=> Sedoheptulose 7-phosphate. Reaction R01845. No gene is listed for this step.
Step 11: Sedoheptulose 7-phosphate + D-Glyceraldehyde 3-phosphate <=> D-Ribose 5-phosphate + D-Xylulose 5-phosphate. Reaction R01641 (tkt, FYK34_20105, FYK34_20110), as in step 3 of module M00007.
Step 12: D-Ribose 5-phosphate <=> D-Ribulose 5-phosphate. Reaction R01056 (rpiA), as in step 5 of module M00007.
Step 13: From the product of step 11: D-Xylulose 5-phosphate <=> D-Ribulose 5-phosphate. Reaction R01529 (FYK34_05990), as in step 4 of module M00007.
Step 14: D-Ribulose 5-phosphate <=> D-Ribulose 1,5-bisphosphate. Reaction R01523. No gene is listed for this step.

[Pentose phosphate pathway (Pentose phosphate cycle) (module M00004, partly present)]
Step 1: beta-D-Glucose 6-phosphate <=> D-Glucono-1,5-lactone 6-phosphate. Reaction R02736 (zwf), as in step 1 of module M00008. Alternatively: beta-D-Glucose 6-phosphate + NAD+ <=> D-Glucono-1,5-lactone 6-phosphate + NADH + H+ (R10907, EC 1.1.1.363). Catalysed by glucose-6-phosphate 1-dehydrogenase: zwf.
Step 2: D-Glucono-1,5-lactone 6-phosphate <=> 6-Phospho-D-gluconate. Reaction R02035 (pgl), as in step 2 of module M00008.
Step 3: 6-Phospho-D-gluconate <=> D-Ribulose 5-phosphate. Reaction R01528 or R10221. No gene is listed for this step.
Step 4: D-Ribulose 5-phosphate <=> D-Xylulose 5-phosphate. Reaction R01529 (FYK34_05990), as in step 4 of module M00007.
Step 5: From the product of step 3: D-Ribulose 5-phosphate <=> D-Ribose 5-phosphate. Reaction R01056 (rpiA), as in step 5 of module M00007.
Step 6: D-Ribose 5-phosphate + D-Xylulose 5-phosphate <=> Sedoheptulose 7-phosphate + D-Glyceraldehyde 3-phosphate. Reaction R01641 (tkt, FYK34_20105, FYK34_20110), as in step 3 of module M00007.
Step 7: Sedoheptulose 7-phosphate + D-Glyceraldehyde 3-phosphate <=> D-Erythrose 4-phosphate + D-Fructose 6-phosphate. Reaction R08575 (tal), as in step 2 of module M00007.
Step 8: D-Erythrose 4-phosphate + D-Xylulose 5-phosphate <=> D-Fructose 6-phosphate + D-Glyceraldehyde 3-phosphate. Reaction R01067 (tkt, FYK34_20105, FYK34_20110), as in step 1 of module M00007.
Step 9: D-Fructose 6-phosphate <=> alpha-D-Glucose 6-phosphate. Reaction R13199 (FYK34_07335, FYK34_17920), as in step 2 of module M00001.
Step 10: alpha-D-Glucose 6-phosphate <=> beta-D-Glucose 6-phosphate (R02739, EC 5.1.3.15, 5.3.1.9). Catalysed by glucose-6-phosphate 1-epimerase: FYK34_16975; glucose-6-phosphate isomerase: FYK34_07335, FYK34_17920.

[KDO2-lipid A biosynthesis, Raetz pathway, LpxL-LpxM type (module M00060, partly present)]
Step 1: UDP-N-acetyl-alpha-D-glucosamine <=> UDP-3-O-(3-hydroxytetradecanoyl)-N-acetylglucosamine. (3R)-3-Hydroxytetradecanoyl-[acyl-carrier protein] + UDP-N-acetyl-alpha-D-glucosamine <=> Acyl-carrier protein + UDP-3-O-(3-hydroxytetradecanoyl)-N-acetylglucosamine (R04567, EC 2.3.1.129). Catalysed by UDP-N-acetylglucosamine acyltransferase: lpxA (FYK34_06400).
Step 2: UDP-3-O-(3-hydroxytetradecanoyl)-N-acetylglucosamine <=> UDP-3-O-(3-hydroxytetradecanoyl)-D-glucosamine. UDP-3-O-(3-hydroxytetradecanoyl)-N-acetylglucosamine + H2O <=> UDP-3-O-(3-hydroxytetradecanoyl)-D-glucosamine + Acetate (R04587, EC 3.5.1.108). Catalysed by UDP-3-O-[3-hydroxymyristoyl] N-acetylglucosamine deacetylase: FYK34_18600.
Step 3: UDP-3-O-(3-hydroxytetradecanoyl)-D-glucosamine <=> UDP-2,3-bis(3-hydroxytetradecanoyl)glucosamine. UDP-3-O-(3-hydroxytetradecanoyl)-D-glucosamine + (3R)-3-Hydroxytetradecanoyl-[acyl-carrier protein] <=> UDP-2,3-bis(3-hydroxytetradecanoyl)glucosamine + Acyl-carrier protein (R04550, EC 2.3.1.191). Catalysed by UDP-3-O-[3-hydroxymyristoyl] glucosamine N-acyltransferase: lpxD (FYK34_06390).
Step 4: UDP-2,3-bis(3-hydroxytetradecanoyl)glucosamine <=> Lipid X. UDP-2,3-bis(3-hydroxytetradecanoyl)glucosamine + H2O <=> UMP + Lipid X (R04549, EC 3.6.1.54). Catalysed by UDP-2,3-diacylglucosamine hydrolase: FYK34_10190.
Step 5: UDP-2,3-bis(3-hydroxytetradecanoyl)glucosamine + Lipid X <=> Lipid A disaccharide. UDP-2,3-bis(3-hydroxytetradecanoyl)glucosamine + Lipid X <=> UDP + Lipid A disaccharide (R04606, EC 2.4.1.182). Catalysed by lipid-A-disaccharide synthase: lpxB (FYK34_06405).
Step 6: Lipid A disaccharide <=> 2,3,2'3'-Tetrakis(3-hydroxytetradecanoyl)-D-glucosaminyl-1,6-beta-D-glucosamine 1,4'-bisphosphate. ATP + Lipid A disaccharide <=> ADP + 2,3,2'3'-Tetrakis(3-hydroxytetradecanoyl)-D-glucosaminyl-1,6-beta-D-glucosamine 1,4'-bisphosphate (R04657, EC 2.7.1.130). Catalysed by tetraacyldisaccharide 4'-kinase: FYK34_11115.
Step 7: 2,3,2'3'-Tetrakis(3-hydroxytetradecanoyl)-D-glucosaminyl-1,6-beta-D-glucosamine 1,4'-bisphosphate <=> 3-Deoxy-D-manno-octulosonyl-lipid IV(A). 2,3,2'3'-Tetrakis(3-hydroxytetradecanoyl)-D-glucosaminyl-1,6-beta-D-glucosamine 1,4'-bisphosphate + CMP-3-deoxy-D-manno-octulosonate <=> 3-Deoxy-D-manno-octulosonyl-lipid IV(A) + CMP (R04658, EC 2.4.99.12). Catalysed by 3-deoxy-D-manno-octulosonic-acid transferase: FYK34_17290.
Step 8: 3-Deoxy-D-manno-octulosonyl-lipid IV(A) <=> KDO2-lipid IVA. 3-Deoxy-D-manno-octulosonyl-lipid IV(A) + CMP-3-deoxy-D-manno-octulosonate <=> KDO2-lipid IVA + CMP (R05074, EC 2.4.99.13). Catalysed by 3-deoxy-D-manno-octulosonic-acid transferase: FYK34_17290.
Step 9: KDO2-lipid IVA <=> Lauroyl-KDO2-lipid IV(A). Dodecanoyl-[acyl-carrier protein] + KDO2-lipid IVA <=> Lauroyl-KDO2-lipid IV(A) + Acyl-carrier protein (R05146, EC 2.3.1.241). Catalysed by Kdo2-lipid IVA lauroyltransferase/acyltransferase: FYK34_00480, FYK34_00485.
Step 10: Lauroyl-KDO2-lipid IV(A) <=> KDO2-lipid A. Reaction R05075. No gene is listed for this step.

[Reductive citrate cycle (Arnon-Buchanan cycle) (module M00173, partly present)]
Step 1: Acetyl-CoA <=> Pyruvate. Reaction R01196 or R10866. No gene is listed for this step.
Step 2: Pyruvate <=> Phosphoenolpyruvate. ATP + Pyruvate + H2O <=> AMP + Phosphoenolpyruvate + Orthophosphate (R00199, EC 2.7.9.2). Catalysed by pyruvate, water dikinase: ppsA (FYK34_13010).
Step 3: Phosphoenolpyruvate <=> Oxaloacetate. Orthophosphate + Oxaloacetate <=> H2O + Phosphoenolpyruvate + CO2 (R00345, EC 4.1.1.31). Catalysed by phosphoenolpyruvate carboxylase: FYK34_17825.
Step 4: Oxaloacetate <=> (S)-Malate. Reaction R00342 (FYK34_00945), as in step 10 of module M00009.
Step 5: (S)-Malate <=> Fumarate. Reaction R01082 (FYK34_11810, fumC), as in step 9 of module M00009.
Step 6: Fumarate <=> Succinate. Reaction R02164 (sdhA, FYK34_00970, sdhC, sdhD, frdA, FYK34_11220, FYK34_11215, frdD), as in step 8 of module M00009.
Step 7: Succinate <=> Succinyl-CoA. Reaction R00405 (sucD, sucC), as in step 7 of module M00009.
Step 8: Succinyl-CoA <=> 2-Oxoglutarate. Reaction R01197. No gene is listed for this step.
Step 9: 2-Oxoglutarate <=> Isocitrate. Reaction R00267 (FYK34_12780), as in step 3 of module M00009.
Step 10: Isocitrate <=> cis-Aconitate. Reaction R01900 (acnA, acnB), as in step 2 of module M00009.
Step 11: cis-Aconitate <=> Citrate. Reaction R01325 (acnA, acnB), as in step 2 of module M00009.
Step 12: Citrate <=> (3S)-Citryl-CoA. Reaction R01322. No gene is listed for this step.
Step 13: (3S)-Citryl-CoA <=> Oxaloacetate + Acetyl-CoA. Reaction R00354. No gene is listed for this step.

[Cobalamin biosynthesis, anaerobic, uroporphyrinogen III => sirohydrochlorin => cobyrinate a,c-diamide (module M00924, partly present)]
Step 1: Uroporphyrinogen III <=> Precorrin 2. Reaction R03194 (cobA, FYK34_17805), as in step 6 of module M00846.
Step 2: Precorrin 2 <=> Sirohydrochlorin. Reaction R03947 (cobA), as in step 7 of module M00846.
Step 3: Sirohydrochlorin <=> Cobalt-sirohydrochlorin. Reaction R05807. No gene is listed for this step.
Step 4: Cobalt-sirohydrochlorin <=> Cobalt-factor III. Cobalt-sirohydrochlorin + S-Adenosyl-L-methionine <=> Cobalt-factor III + S-Adenosyl-L-homocysteine (R05808, EC 2.1.1.151). Catalysed by precorrin-2/cobalt-factor-2 C20-methyltransferase: cobI (FYK34_02960).
Step 5: Cobalt-factor III <=> Cobalt-precorrin 4. Reaction R11580. No gene is listed for this step.
Step 6: Cobalt-precorrin 4 <=> Cobalt-precorrin 5A. Cobalt-precorrin 4 + S-Adenosyl-L-methionine <=> Cobalt-precorrin 5A + S-Adenosyl-L-homocysteine (R05810, EC 2.1.1.271). Catalysed by precorrin-4/cobalt-precorrin-4 C11-methyltransferase: cobM (FYK34_02955).
Step 7: Cobalt-precorrin 5A <=> Cobalt-precorrin 5B. Cobalt-precorrin 5A + H2O <=> Cobalt-precorrin 5B + Acetaldehyde (R07772, EC 3.7.1.12). Catalysed by cobalt-precorrin 5A hydrolase: FYK34_02950.
Step 8: Cobalt-precorrin 5B <=> Cobalt-precorrin 6. Cobalt-precorrin 5B + S-Adenosyl-L-methionine <=> Cobalt-precorrin 6 + S-Adenosyl-L-homocysteine (R07773, EC 2.1.1.195). Catalysed by cobalt-precorrin-5B (C1)-methyltransferase: cbiD (FYK34_02965).
Step 9: Cobalt-precorrin 6 <=> Cobalt-dihydro-precorrin 6. Reaction R05812. No gene is listed for this step.
Step 10: Cobalt-dihydro-precorrin 6 <=> Cobalt-precorrin 7. Reaction R07774. No gene is listed for this step.
Step 11: Cobalt-precorrin 7 <=> Cobalt-precorrin 8. Cobalt-precorrin 7 + S-Adenosyl-L-methionine <=> Cobalt-precorrin 8 + S-Adenosyl-L-homocysteine (R07775, EC 2.1.1.289). Catalysed by cobalt-precorrin-7 (C5)-methyltransferase: FYK34_02975.
Step 12: Cobalt-precorrin 8 <=> Cobyrinate (R05814, EC 5.4.99.60). Catalysed by precorrin-8X/cobalt-precorrin-8 methylmutase: FYK34_02970.
Step 13: Cobyrinate <=> Cob(II)yrinate a,c diamide. Cobyrinate + 2 L-Glutamine + 2 ATP + 2 H2O <=> Cob(II)yrinate a,c diamide + 2 L-Glutamate + 2 ADP + 2 Orthophosphate (R05815, EC 6.3.5.11). Catalysed by cobyrinic acid a,c-diamide synthase: FYK34_02915.

[Riboflavin biosynthesis, plants and bacteria, GTP => riboflavin/FMN/FAD (module M00125, partly present)]
Step 1: GTP <=> 2,5-Diamino-6-(5-phospho-D-ribosylamino)pyrimidin-4(3H)-one. GTP + 4 H2O <=> Formate + 2,5-Diamino-6-(5-phospho-D-ribosylamino)pyrimidin-4(3H)-one + 2 Orthophosphate (R00425, EC 3.5.4.25). Catalysed by GTP cyclohydrolase II: ribA (FYK34_05895); 3,4-dihydroxy 2-butanone 4-phosphate synthase / GTP cyclohydrolase II: ribB (FYK34_07240).
Step 2: 2,5-Diamino-6-(5-phospho-D-ribosylamino)pyrimidin-4(3H)-one <=> 5-Amino-6-(5'-phosphoribosylamino)uracil. 2,5-Diamino-6-(5-phospho-D-ribosylamino)pyrimidin-4(3H)-one + H2O <=> 5-Amino-6-(5'-phosphoribosylamino)uracil + Ammonia (R03459, EC 3.5.4.26). Catalysed by diaminohydroxyphosphoribosylaminopyrimidine deaminase / 5-amino-6-(5-phosphoribosylamino)uracil reductase: ribD (FYK34_01875).
Step 3: 5-Amino-6-(5'-phosphoribosylamino)uracil <=> 5-Amino-6-(5'-phospho-D-ribitylamino)uracil. 5-Amino-6-(5'-phospho-D-ribitylamino)uracil + NADP+ <=> 5-Amino-6-(5'-phosphoribosylamino)uracil + NADPH + H+ (R03458, EC 1.1.1.193). Catalysed by diaminohydroxyphosphoribosylaminopyrimidine deaminase / 5-amino-6-(5-phosphoribosylamino)uracil reductase: ribD.
Step 4: 5-Amino-6-(5'-phospho-D-ribitylamino)uracil <=> 5-Amino-6-(1-D-ribitylamino)uracil. Reaction R07280. No gene is listed for this step.
Step 5: New starting compound: D-Ribulose 5-phosphate <=> L-3,4-Dihydroxybutan-2-one 4-phosphate. D-Ribulose 5-phosphate <=> L-3,4-Dihydroxybutan-2-one 4-phosphate + Formate (R07281, EC 4.1.99.12). Catalysed by 3,4-dihydroxy 2-butanone 4-phosphate synthase: ribB (FYK34_19165); 3,4-dihydroxy 2-butanone 4-phosphate synthase / GTP cyclohydrolase II: ribB.
Step 6: 5-Amino-6-(1-D-ribitylamino)uracil + L-3,4-Dihydroxybutan-2-one 4-phosphate <=> 6,7-Dimethyl-8-(D-ribityl)lumazine. 5-Amino-6-(1-D-ribitylamino)uracil + L-3,4-Dihydroxybutan-2-one 4-phosphate <=> 6,7-Dimethyl-8-(D-ribityl)lumazine + 2 H2O + Orthophosphate (R04457, EC 2.5.1.78). Catalysed by 6,7-dimethyl-8-ribityllumazine synthase: FYK34_07235.
Step 7: 6,7-Dimethyl-8-(D-ribityl)lumazine <=> Riboflavin. 2 6,7-Dimethyl-8-(D-ribityl)lumazine <=> Riboflavin + 5-Amino-6-(1-D-ribitylamino)uracil (R00066, EC 2.5.1.9). Catalysed by riboflavin synthase: FYK34_07250, FYK34_19160.
Step 8: Riboflavin <=> FMN. ATP + Riboflavin <=> ADP + FMN (R00549, EC 2.7.1.26). Catalysed by riboflavin kinase / FMN adenylyltransferase: FYK34_12310.
Step 9: FMN <=> FAD. ATP + FMN <=> Diphosphate + FAD (R00161, EC 2.7.7.2). Catalysed by riboflavin kinase / FMN adenylyltransferase: FYK34_12310.

[C5 isoprenoid biosynthesis, non-mevalonate pathway (module M00096, partly present)]
Step 1: D-Glyceraldehyde 3-phosphate + Pyruvate <=> 1-Deoxy-D-xylulose 5-phosphate. Pyruvate + D-Glyceraldehyde 3-phosphate <=> 1-Deoxy-D-xylulose 5-phosphate + CO2 (R05636, EC 2.2.1.7). Catalysed by 1-deoxy-D-xylulose-5-phosphate synthase: FYK34_05555.
Step 2: 1-Deoxy-D-xylulose 5-phosphate <=> 2-C-Methyl-D-erythritol 4-phosphate. 2-C-Methyl-D-erythritol 4-phosphate + NADP+ <=> 1-Deoxy-D-xylulose 5-phosphate + NADPH + H+ (R05688, EC 1.1.1.267). Catalysed by 1-deoxy-D-xylulose-5-phosphate reductoisomerase: FYK34_06370.
Step 3: 2-C-Methyl-D-erythritol 4-phosphate <=> 4-(Cytidine 5'-diphospho)-2-C-methyl-D-erythritol. 2-C-Methyl-D-erythritol 4-phosphate + CTP <=> 4-(Cytidine 5'-diphospho)-2-C-methyl-D-erythritol + Diphosphate (R05633, EC 2.7.7.60). Catalysed by 2-C-methyl-D-erythritol 4-phosphate cytidylyltransferase: FYK34_01730.
Step 4: 4-(Cytidine 5'-diphospho)-2-C-methyl-D-erythritol <=> 2-Phospho-4-(cytidine 5'-diphospho)-2-C-methyl-D-erythritol. 4-(Cytidine 5'-diphospho)-2-C-methyl-D-erythritol + ATP <=> 2-Phospho-4-(cytidine 5'-diphospho)-2-C-methyl-D-erythritol + ADP (R05634, EC 2.7.1.148). Catalysed by 4-diphosphocytidyl-2-C-methyl-D-erythritol kinase: ispE (FYK34_19945).
Step 5: 2-Phospho-4-(cytidine 5'-diphospho)-2-C-methyl-D-erythritol <=> 2-C-Methyl-D-erythritol 2,4-cyclodiphosphate. 2-Phospho-4-(cytidine 5'-diphospho)-2-C-methyl-D-erythritol <=> 2-C-Methyl-D-erythritol 2,4-cyclodiphosphate + CMP (R05637, EC 4.6.1.12). Catalysed by 2-C-methyl-D-erythritol 2,4-cyclodiphosphate synthase: FYK34_01735.
Step 6: 2-C-Methyl-D-erythritol 2,4-cyclodiphosphate <=> 1-Hydroxy-2-methyl-2-butenyl 4-diphosphate. 2-C-Methyl-D-erythritol 2,4-cyclodiphosphate + 2 Reduced ferredoxin <=> 1-Hydroxy-2-methyl-2-butenyl 4-diphosphate + H2O + 2 Oxidized ferredoxin (R08689, EC 1.17.7.1). Catalysed by (E)-4-hydroxy-3-methylbut-2-enyl-diphosphate synthase: ispG (FYK34_12150). Alternatively: 1-Hydroxy-2-methyl-2-butenyl 4-diphosphate + H2O + Oxidized flavodoxin <=> 2-C-Methyl-D-erythritol 2,4-cyclodiphosphate + Reduced flavodoxin (R10859, EC 1.17.7.3). Catalysed by (E)-4-hydroxy-3-methylbut-2-enyl-diphosphate synthase: ispG.
Step 7: 1-Hydroxy-2-methyl-2-butenyl 4-diphosphate <=> Isopentenyl diphosphate. 1-Hydroxy-2-methyl-2-butenyl 4-diphosphate + 2 Reduced ferredoxin + 2 H+ <=> Isopentenyl diphosphate + 2 Oxidized ferredoxin + H2O (R05884, EC 1.17.7.4). Catalysed by 4-hydroxy-3-methylbut-2-en-1-yl diphosphate reductase: ispH (FYK34_12295).
Step 8: Isopentenyl diphosphate <=> Dimethylallyl diphosphate. Reaction R01123. No gene is listed for this step.

[Heme biosynthesis, bacteria, glutamyl-tRNA => coproporphyrin III => heme (module M00926, partly present)]
Step 1: L-Glutamyl-tRNA(Glu) <=> (S)-4-Amino-5-oxopentanoate. Reaction R04109 (FYK34_18135), as in step 2 of module M00121.
Step 2: (S)-4-Amino-5-oxopentanoate <=> 5-Aminolevulinate. Reaction R02272 (hemL), as in step 3 of module M00121.
Step 3: 5-Aminolevulinate <=> Porphobilinogen. Reaction R00036 (hemB), as in step 4 of module M00121.
Step 4: Porphobilinogen <=> Hydroxymethylbilane. Reaction R00084 (hemC), as in step 5 of module M00121.
Step 5: Hydroxymethylbilane <=> Uroporphyrinogen III. Reaction R03165 (FYK34_17810), as in step 6 of module M00121.
Step 6: Uroporphyrinogen III <=> Coproporphyrinogen III. Reaction R03197 (FYK34_01245), as in step 7 of module M00121.
Step 7: Coproporphyrinogen III <=> Coproporphyrin III. Coproporphyrinogen III + 3 Oxygen <=> Coproporphyrin III + 3 Hydrogen peroxide (R04178, EC 1.3.3.15). Catalysed by protoporphyrinogen/coproporphyrinogen III oxidase: hemG.
Step 8: Coproporphyrin III <=> Fe-coproporphyrin III. Fe-coproporphyrin III + 2 H+ <=> Coproporphyrin III + Fe2+ (R11329, EC 4.99.1.9). Catalysed by protoporphyrin/coproporphyrin ferrochelatase: FYK34_07155.
Step 9: Fe-coproporphyrin III <=> Heme. Reaction R11522. No gene is listed for this step.

[Formaldehyde assimilation, serine pathway (module M00346, partly present)]
Step 1: Glycine <=> L-Serine. 5,10-Methylenetetrahydrofolate + Glycine + H2O <=> Tetrahydrofolate + L-Serine (R00945, EC 2.1.2.1). Catalysed by glycine hydroxymethyltransferase: FYK34_01855.
Step 2: L-Serine <=> Hydroxypyruvate. Reaction R00588. No gene is listed for this step.
Step 3: Hydroxypyruvate <=> D-Glycerate. D-Glycerate + NAD+ <=> Hydroxypyruvate + NADH + H+ (R01388, EC 1.1.1.29, 1.1.1.81). Catalysed by glycerate dehydrogenase: FYK34_13720; glyoxylate/hydroxypyruvate reductase: FYK34_03790.
Step 4: D-Glycerate <=> 2-Phospho-D-glycerate. D-Glycerate + ATP <=> 2-Phospho-D-glycerate + ADP (R08572, EC 2.7.1.165). Catalysed by glycerate 2-kinase: FYK34_12760.
Step 5: 2-Phospho-D-glycerate <=> Phosphoenolpyruvate. Reaction R00658 (FYK34_11675), as in step 9 of module M00001.
Step 6: Phosphoenolpyruvate <=> Oxaloacetate. Reaction R00345 (FYK34_17825), as in step 3 of module M00173.
Step 7: Oxaloacetate <=> (S)-Malate. Reaction R00342 (FYK34_00945), as in step 10 of module M00009.
Step 8: (S)-Malate <=> L-Malyl-CoA. Reaction R01256. No gene is listed for this step.
Step 9: L-Malyl-CoA <=> Glyoxylate. Reaction R00473. No gene is listed for this step.
Step 10: Glyoxylate <=> Glycine. Reaction R00588. No gene is listed for this step.

[Leucine degradation, leucine => acetoacetate + acetyl-CoA (module M00036, partly present)]
Step 1: L-Leucine <=> 4-Methyl-2-oxopentanoate. L-Leucine + 2-Oxoglutarate <=> 4-Methyl-2-oxopentanoate + L-Glutamate (R01090, EC 2.6.1.42). Catalysed by branched-chain amino acid aminotransferase: FYK34_08130.
Step 2: 4-Methyl-2-oxopentanoate + Enzyme N6-(lipoyl)lysine => [Dihydrolipoyllysine-residue (2-methylpropanoyl)transferase] S-(3-methylbutanoyl)dihydrolipoyllysine. Reaction R07601 then R07602. No gene is listed for this step.
Step 3: [Dihydrolipoyllysine-residue (2-methylpropanoyl)transferase] S-(3-methylbutanoyl)dihydrolipoyllysine <=> 3-Methylbutanoyl-CoA + Enzyme N6-(dihydrolipoyl)lysine. Reaction R04097. No gene is listed for this step.
Step 4: Enzyme N6-(dihydrolipoyl)lysine <=> Enzyme N6-(lipoyl)lysine. Reaction R07618 (lpdA, FYK34_07415), as in step 6 of module M00009.
Step 5: From the product of step 3: 3-Methylbutanoyl-CoA <=> 3-Methylcrotonyl-CoA. 3-Methylbutanoyl-CoA + FAD <=> 3-Methylcrotonyl-CoA + FADH2 (R04095, EC 1.3.8.4, 1.3.8.7). Catalysed by acyl-CoA dehydrogenase: FYK34_04045; isovaleryl-CoA dehydrogenase: FYK34_03935.
Step 6: 3-Methylcrotonyl-CoA <=> 3-Methylglutaconyl-CoA. ATP + 3-Methylcrotonyl-CoA + HCO3- <=> ADP + Orthophosphate + 3-Methylglutaconyl-CoA (R04138, EC 6.4.1.4). Catalysed by 3-methylcrotonyl-CoA carboxylase alpha subunit: FYK34_03910; 3-methylcrotonyl-CoA carboxylase beta subunit: FYK34_03920.
Step 7: 3-Methylglutaconyl-CoA <=> (S)-3-Hydroxy-3-methylglutaryl-CoA. (S)-3-Hydroxy-3-methylglutaryl-CoA <=> 3-Methylglutaconyl-CoA + H2O (R02085, EC 4.2.1.18). Catalysed by methylglutaconyl-CoA hydratase: FYK34_02055, FYK34_03915.
Step 8: (S)-3-Hydroxy-3-methylglutaryl-CoA <=> Acetoacetate. (S)-3-Hydroxy-3-methylglutaryl-CoA <=> Acetyl-CoA + Acetoacetate (R01360, EC 4.1.3.4). Catalysed by hydroxymethylglutaryl-CoA lyase: FYK34_03895.
